Geobacter_mEmC_34_nex (diana-sz/community_ecms): genome-scale metabolic model of an organism or community that the file does not name
File Geobacter_mEmC_34_nex.xml in the GitHub repository diana-sz/community_ecms.

The model has 536 reactions, 541 metabolites and 0 genes. Metabolites by compartment: cytosol 500, extracellular space 41.

Subsystems (reactions, genes):
- [array([], dtype='<U1')]: 536, 0